1018 (emmaatlls/git_repository_emma): Glycolysis / Gluconeogenesis
Organism: an organism or community that the file does not name
21 reactions and 32 genes.
The model file names no subsystems; reactions are grouped by the subsystem or pathway that their identifiers have in BiGG, VMH, KEGG or MetaCyc, so a group may be only a fragment of its pathway.

reaction | equation | compartment | EC | gene rule | PMID
ALCD2y: Alcohol dehydrogenase (ethanol, NADP) | Ethanol + NADP+ <=> Acetaldehyde + H+ + NADPH | cytosol | 1.1.1.1, 1.1.1.184, 1.1.1.2, 1.1.1.21, 1.1.1.71 | ALHEKM_05122 | -
ENO: Enolase | D-Glycerate 2-phosphate <=> H2O + Phosphoenolpyruvate | cytosol | 4.2.1.11 | ALHEKM_02779 | -
PYK: Pyruvate kinase | ADP + H+ + Phosphoenolpyruvate => ATP + Pyruvate | cytosol | 2.7.1.40 | ALHEKM_02152 or ALHEKM_06120 or ALHEKM_06176 | -
LDH_L: L-lactate dehydrogenase | L-Lactate + NAD+ <=> H+ + NADH + Pyruvate | cytosol | 1.1.1.27 | ALHEKM_02068 | -
PDH: Pyruvate dehydrogenase | CoA + NAD+ + Pyruvate => Acetyl-CoA + CO2 + NADH | cytosol | 1.2.1.51, 1.2.4.1, 1.8.1.4, 2.3.1.12 | ALHEKM_00530 or ALHEKM_03632 or (ALHEKM_00513 and ALHEKM_07301) or (ALHEKM_02897 and ALHEKM_04063) or (ALHEKM_02897 and ALHEKM_02899 and ALHEKM_04091) | -
PPS: Phosphoenolpyruvate synthase | ATP + H2O + Pyruvate => AMP + 2 H+ + Phosphoenolpyruvate + Phosphate | cytosol | 2.7.9.2 | ALHEKM_04329 | -
G1PPpp: Glucose-1-phosphatase | D-Glucose 1-phosphate + H2O => D-Glucose + Phosphate | periplasm | 3.1.3.10 | - | -
G6PI3: Glucose 6 phosphate isomerase | Beta D glucose 6 phosphate <=> D-Fructose 6-phosphate | cytosol | 5.3.1.9 | ALHEKM_05224 | -
PFK: Phosphofructokinase | ATP + D-Fructose 6-phosphate => ADP + D-Fructose 1,6-bisphosphate + H+ | cytosol | 2.7.1.11 | ALHEKM_06015 | -
FBA: Fructose-bisphosphate aldolase | D-Fructose 1,6-bisphosphate <=> Dihydroxyacetone phosphate + Glyceraldehyde 3-phosphate | cytosol | 4.1.2.13 | ALHEKM_03861 or ALHEKM_04834 or ALHEKM_06119 | -
TPI: Triose-phosphate isomerase | Dihydroxyacetone phosphate <=> Glyceraldehyde 3-phosphate | cytosol | 5.3.1.1 | ALHEKM_02701 | -
GAPD: Glyceraldehyde-3-phosphate dehydrogenase | Glyceraldehyde 3-phosphate + NAD+ + Phosphate <=> 3-Phospho-D-glyceroyl phosphate + H+ + NADH | cytosol | 1.2.1.12, 1.2.1.59 | ALHEKM_06476 | -
PGK: Phosphoglycerate kinase | 3-Phospho-D-glycerate + ATP <=> 3-Phospho-D-glyceroyl phosphate + ADP | cytosol | 2.7.2.3 | ALHEKM_06121 | -
FBP: Fructose-bisphosphatase | D-Fructose 1,6-bisphosphate + H2O => D-Fructose 6-phosphate + Phosphate | cytosol | 3.1.3.11 | ALHEKM_02454 | -
PGI: Glucose-6-phosphate isomerase | D-Glucose 6-phosphate <=> D-Fructose 6-phosphate | cytosol | 5.3.1.9 | ALHEKM_05224 | -
GCCc: Glycine-cleavage complex | Dihydrolipolprotein H2S2X + NAD+ => H+ + Lipoylprotein S2X + NADH | cytosol | 1.8.1.4 | ALHEKM_00513 or ALHEKM_03632 | -
HEX1: Hexokinase (D-glucose:ATP) | ATP + D-Glucose => ADP + D-Glucose 6-phosphate + H+ | cytosol | 2.7.1.1, 2.7.1.2 | ALHEKM_02876 or ALHEKM_04403 or ALHEKM_07034 | -
PEPCK_re: Phosphoenolpyruvate carboxykinase (GTP) | GTP + Oxaloacetate => CO2 + GDP + Phosphoenolpyruvate | cytosol | 4.1.1.32 | ALHEKM_06799 | -
PGM: Phosphoglycerate mutase | D-Glycerate 2-phosphate <=> 3-Phospho-D-glycerate | cytosol | 5.4.2.1, 5.4.2.11, 5.4.2.12 | ALHEKM_01876 or ALHEKM_04924 or ALHEKM_05436 | -
GLBRAN2: 1,4-alpha-glucan branching enzyme (glycogen -> bglycogen) | Glycogen C6H10O5 => Branching glycogen | cytosol | 2.4.1.18 | ALHEKM_05282 | -
GLDBRAN2: Glycogen debranching enzyme (bglycogen -> glycogen) | Branching glycogen => Glycogen C6H10O5 | cytosol | 2.4.1.18 | - | -